One subsystem of AGORA2 Escherichia coli P0302308 14, a genome-scale metabolic model of Escherichia coli P0302308 14, version 2.01: 6 reactions and 4 genes.

- L-ascorbate-6-phosphate + H2O => 3-keto-L-gulonate-6-phosphate + H+ in the cytosol. L-ascorbate 6-phosphate lactonase (EC 3.1.1.-), encoded by ECP030230814_RS23340. MetaNetX MNXR68413.
- D-Galactarate => 5-Dehydro-4-deoxy-D-glucarate + H2O in the cytosol. galactarate dehydratase (EC 4.2.1.42), encoded by ECP030230814_RS17575. MetaNetX MNXR2498.
- 5-Dehydro-4-deoxy-D-glucarate => 2-Hydroxy-3-oxopropanoate + Pyruvate in the cytosol. 5-dehydro-4-deoxyglucarate aldolase (EC 4.1.2.20), encoded by ECP030230814_RS17565. MetaNetX MNXR2674.
- 2-Hydroxy-3-oxopropanoate + Pyruvate <=> 2-Dehydro-3-deoxy-D-glucarate in the cytosol. 2-dehydro-3-deoxyglucarate aldolase (EC 4.1.2.20), encoded by ECP030230814_RS17565. MetaNetX MNXR6097.
- D-glucarate(2-) => 5-Dehydro-4-deoxy-D-glucarate + H2O in the cytosol. glucarate dehydratase (EC 4.2.1.40), encoded by ECP030230814_RS15370. MetaNetX MNXR2675.
- D-glucarate(2-) => 2-Dehydro-3-deoxy-D-glucarate + H2O in the cytosol. D-glucarate hydro-lyase (EC 4.2.1.40), encoded by ECP030230814_RS15370. MetaNetX MNXR17798.

Genes: ECP030230814_RS17565, ECP030230814_RS23340, ECP030230814_RS17575, ECP030230814_RS15370

Subsystem: Ascorbate and aldarate metabolism